Lysine biosynthesis in Gardnerella vaginalis 5-1
Subsystem of 682148.3 (emmamglass/bacterialvaginosis_interactions), a genome-scale metabolic model of Gardnerella vaginalis 5-1. It holds 4 reactions and 6 genes.
The model file names no subsystems; reactions are grouped by the subsystem or pathway that their identifiers have in BiGG, VMH, KEGG or MetaCyc, so a group may be only a fragment of its pathway.
Gene identifiers with a prefix, such as stv:V470_09210, appear to be sequence matches in KEGG and can belong to other species.

reaction | equation | compartment | EC | gene rule | PMID
N-Succinyl-LL-2,6-diaminoheptanedioate amidohydrolase | N-Succinyl-L-2,6-diaminopimelate + H2O ⇌ Succinate + LL-2,6-Diaminopimelate | cytosol | 3.5.1.18 | stv:V470_09210 | -
Acetyl-L,L-diaminopimelate aminotransferase | N-acetyl-LL-2,6-diaminopimelate + 2-Oxoglutarate ⇌ L-2-Acetamido-6-oxopimelate + L-Glutamate | cytosol | 2.6.1.- | ppy:PPE_03297 | -
Udp-N-Acetylmuramoyl-L-Alanyl-D-Glutamate:(L)-Meso-2,6-Diaminoheptanedioate Gamma-Ligase (Adp-Forming) | meso-2,6-Diaminopimelate + ATP + UDP-N-acetylmuramoyl-L-alanyl-D-glutamate → UDP-N-acetylmuramoyl-L-alanyl-D-gamma-glutamyl-meso-2-6-diaminopimelate + ADP + Phosphate + H+ | cytosol | 6.3.2.13 | sclf:BB341_21610 or blo:BL1356 | -
UDP-N-acetylmuramoyl-L-alanyl-D-glutamyl-meso-2,6-diaminopimeloyl-D-alanyl-D-alanine synthetase | Ala-Ala + UDP-N-acetylmuramoyl-L-alanyl-D-gamma-glutamyl-meso-2-6-diaminopimelate + ATP ⇌ UDP-N-acetylmuramoyl-L-alanyl-D-glutamyl-6-carboxy-L-lysyl-D-alanyl- D-alanine + ADP + Phosphate + H+ | cytosol | 6.3.2.10, 6.3.2.15 | gva:HMPREF0424_1105 or slac:SKTS_14590 | -